Biosynthesis of ansamycins in Geobacillus sp. (strain Y412MC52)
Subsystem of Path2Models BMID000000141119, a genome-scale metabolic model of Geobacillus sp. (strain Y412MC52). It holds 1 reaction and 1 gene.
The model assigns no subsystems; reactions are grouped by the KEGG pathway of their KEGG reaction, so a group may be only a fragment of its pathway. Arrows are two-way because the pipeline did not curate directions.

reaction | equation | compartment | EC | gene rule | PMID
sedoheptulose-7-phosphate:D-glyceraldehyde-3-phosphate glycolaldehydetransferase | sedoheptulose 7-phosphate(2-) + 1-deoxy-1-imino-D-erythrose 4-phosphate <-> 3-amino-3-deoxy-D-fructose 6-phosphate + D-ribose 5-phosphate | intracellular | 2.2.1.-, 2.2.1.1 | GYMC52_1247 | -